EMBL GEMs Serratia marcescens subsp marcescens Db11: Glycolysis
Organism: Serratia marcescens subsp marcescens Db11
3 reactions and 4 genes.
The model file names no subsystems; reactions are grouped by the subsystem or pathway that their identifiers have in BiGG, VMH, KEGG or MetaCyc, so a group may be only a fragment of its pathway.

reaction | equation | compartment | EC | gene rule | PMID
2DHGLCK: Dehydrogluconokinase | ATP + 2 H+ + 2-Dehydro-D-gluconate -> ADP + 6-Phospho-2-dehydro-D-gluconate | cytosol | 2.7.1.13 | WP_025304772.1 | -
PGLCNDH: Phosphogluconate 2 dehydrogenase | NADPH + 6-Phospho-2-dehydro-D-gluconate <-> 6-Phospho-D-gluconate + 2 H+ + NADP+ | cytosol | 1.1.1.43 | WP_025304115.1 | -
GADktpp | FAD [cytosol] + D-Gluconate [periplasm] <-> FADH2 [cytosol] + 2-Dehydro-D-gluconate [periplasm] | several | 1.1.99.3 | WP_025302609.1 and WP_025302610.1 | -

Genes: WP_025304772.1, WP_025302609.1, WP_025302610.1, WP_025304115.1